One subsystem of Leptolyngbya_sp.O-77 (paromita98/RECONSTRUCTION-OF-GENOME-SCALE-METABOLIC-MODEL), a genome-scale metabolic model of an organism or community that the file does not name: 14 reactions and 26 genes.

- H2O + ATP -> Phosphate + H+ + ADP in the cytosol. ATP phosphohydrolase (protein-secreting) (EC 7.1.2.2, 3.6.3.14), encoded by (NZ_AP017367_1_5063476_5064858 and NZ_AP017367_1_907100_905592) or NZ_AP017367_1_1073105_1074094 or NZ_AP017367_1_1174299_1172830 or NZ_AP017367_1_1178841_1177345 or NZ_AP017367_1_1433196_1434686 or NZ_AP017367_1_1981492_1980431 or NZ_AP017367_1_2664448_2663288 or NZ_AP017367_1_2680396_2678909 or NZ_AP017367_1_3693095_3691974 or NZ_AP017367_1_3827030_3827737 or NZ_AP017367_1_3910563_3909442 or NZ_AP017367_1_3961267_3962331 or NZ_AP017367_1_4199965_4201479 or NZ_AP017367_1_4258510_4260165 or NZ_AP017367_1_4312678_4314432 or NZ_AP017367_1_4702316_4701537 or NZ_AP017367_1_4787040_4785319 or NZ_AP017367_1_570918_569443 or NZ_AP017367_1_734345_735595 or NZ_AP017367_1_80638_82239.
- H2O [cytosol] + ATP [cytosol] + Amylotriose [extracellular space] -> Phosphate [cytosol] + H+ [cytosol] + ADP [cytosol] + Amylotriose [cytosol]. ATP phosphohydrolase (disaccharide-importing) (EC 3.6.3.18, 7.5.2.2), encoded by NZ_AP017367_1_1073105_1074094 or NZ_AP017367_1_1981492_1980431 or NZ_AP017367_1_3693095_3691974 or NZ_AP017367_1_3910563_3909442 or NZ_AP017367_1_3961255_3962202 or NZ_AP017367_1_734345_735571.
- Starch <-> Dextrin in the cytosol. alpha-amylase (EC 3.2.1.1), encoded by NZ_AP017367_1_1159264_1157768.
- Maltotridecaose-e0 + 6 H2O -> D-Glucose + 6 Maltose in the extracellular space. alpha or beta glcosidase (acting on maltotridecaose) (EC 3.2.1.1), encoded by NZ_AP017367_1_1159264_1157768.
- H2O [cytosol] + ATP [cytosol] + Maltose [extracellular space] -> Phosphate [cytosol] + H+ [cytosol] + Maltose [cytosol] + ADP [cytosol]. Maltose-ABC transport (EC 3.6.3.18, 3.6.3.19, 3.A.1.1.-), encoded by NZ_AP017367_1_1073105_1074094 or NZ_AP017367_1_1981492_1980431 or NZ_AP017367_1_1985422_1984313 or NZ_AP017367_1_273243_271378 or NZ_AP017367_1_3693095_3691974 or NZ_AP017367_1_3910563_3909442 or NZ_AP017367_1_3961267_3962331 or NZ_AP017367_1_734345_735571.
- 3 H2O + Maltooctaose-e0 -> 4 Maltose in the extracellular space. alpha or beta glcosidase (acting on maltooctaose) (EC 3.2.1.1), encoded by NZ_AP017367_1_1159264_1157768.
- 2 H2O + Maltohexaose-e0 -> 3 Maltose in the extracellular space. alpha or beta glcosidase (acting on maltohexose) (EC 3.2.1.1), encoded by NZ_AP017367_1_1159264_1157768.
- 5 H2O + Maltoundecaose-e0 -> D-Glucose + 5 Maltose in the extracellular space. alpha or beta glcosidase (acting on maltoundecaose) (EC 3.2.1.1), encoded by NZ_AP017367_1_1159264_1157768.
- 26 H2O + starch (n=27, 3xalpha1-6, 23xalpha1-4)-e0 -> 27 D-Glucose in the extracellular space. gamma-amylase (exo, acting on n=27 starch) (EC 3.2.1.3), no gene assigned.
- Maltotridecaose-e0 + 12 H2O -> 13 D-Glucose in the extracellular space. gamma-amylase (exo, acting on maltotridecaose) (EC 3.2.1.3), no gene assigned.
- 10 H2O + Maltoundecaose-e0 -> 11 D-Glucose in the extracellular space. gamma-amylase (exo, acting on Maltoundecaose) (EC 3.2.1.3), no gene assigned.
- 7 H2O + Maltooctaose-e0 -> 8 D-Glucose in the extracellular space. gamma-amylase (exo, acting on Maltooctaose) (EC 3.2.1.3), no gene assigned.
- 5 H2O + Maltohexaose-e0 -> 6 D-Glucose in the extracellular space. gamma-amylase (exo, acting on Maltohexaose) (EC 3.2.1.3), no gene assigned.
- 18 H2O + starch (n=19, 3xalpha1-6, 15xalpha1-4)-e0 -> 19 D-Glucose in the extracellular space. gamma-amylase (exo, acting on n=19 starch) (EC 3.2.1.3), no gene assigned.

Subsystem: EXC-STARCH-N27